Glycerophospholipid metabolism in an organism or community that the file does not name
Subsystem of iPN730 (itsamit/Lachancea-kluyveri), a genome-scale metabolic model of an organism or community that the file does not name. It holds 6 reactions and 6 genes.
The model file names no subsystems; reactions are grouped by the subsystem or pathway that their identifiers have in BiGG, VMH, KEGG or MetaCyc, so a group may be only a fragment of its pathway.

reaction | equation | compartment | EC | gene rule | PMID
glycerol 3 phosphate dehydrogenase FAD mitochondrial | FAD + Glycerol 3 phosphate -> Glycerone_phosphate + FADH2 | mitochondria | 1.1.5.3, 1.1.99.5 | PCCGCIGL_04436 | -
Glycerophosphodiester phosphodiesterase Glycerophosphocholine | Glycerophosphocholine + H2O -> Choline + Glycerol 3 phosphate + H plus | cytosol | 3.1.4.2, 3.1.4.46 | PCCGCIGL_07219 | -
Choline kinase | ATP + Choline -> ADP + Phosphocholine + H plus | cytosol | 2.7.1.32 | PCCGCIGL_07635 | -
choline phosphate cytididyltransferase | Phosphocholine + CTP + H plus -> CDPcholine + PPi | cytosol | 2.7.7.15 | PCCGCIGL_06372 | -
glycerol 3 phosphate dehydrogenase NAD | Glycerone_phosphate + H plus + NADH -> Glycerol 3 phosphate + NAD | cytosol | 1.1.1.8, 1.1.1.94 | PCCGCIGL_02075 | -
phosphoethanolamine cytidyltransferase | CTP + Phosphoethanolamine + H plus -> CDPethanolamine + PPi | cytosol | 2.7.7.14 | PCCGCIGL_08069 | -